Metabolic pathways - Pseudomonas aeruginosa NCGM 1900 (part 4 of 10)
KEGG pathway paeb01100
Organism: Pseudomonas aeruginosa NCGM 1900 (Prokaryotes > Bacteria > other Gammaproteobacteria > Pseudomonas)
Projected from a reference pathway through KEGG orthologs, so not all of it need apply to this organism.

## Threonine biosynthesis, aspartate => homoserine => threonine (module M00018, complete in this genome)
(4) L-Homoserine <=> O-Phospho-L-homoserine. ATP + L-Homoserine <=> ADP + O-Phospho-L-homoserine (R01771, EC 2.7.1.39). Catalysed by phosphoserine / homoserine phosphotransferase: thrH (NCGM1900_4808); homoserine kinase type II: thrB (NCGM1900_6354).
(5) O-Phospho-L-homoserine <=> L-Threonine. O-Phospho-L-homoserine + H2O <=> L-Threonine + Orthophosphate (R01466, EC 4.2.3.1). Catalysed by threonine synthase: thrC (NCGM1900_1250).

## Denitrification, nitrate => nitrogen (module M00529, complete in this genome)
(1) Nitrate <=> Nitrite. Nitrite + Acceptor + H2O <=> Nitrate + Reduced acceptor (R00798, EC 1.7.99.-). Catalysed by nitrate reductase / nitrite oxidoreductase, alpha subunit: narG (NCGM1900_1100); nitrate reductase / nitrite oxidoreductase, beta subunit: narH (NCGM1900_1101); assimilatory nitrate reductase catalytic subunit: nasA (NCGM1900_4784); nitrate reductase gamma subunit: narI (NCGM1900_1103); nitrate reductase (cytochrome): napA (NCGM1900_1419); nitrate reductase (cytochrome), electron transfer subunit: napB (NCGM1900_1420).
* Alternative to step 1: Nitrate <=> Nitrite. 2 Ferrocytochrome + Nitrate <=> 2 Ferricytochrome + Nitrite + H2O (R03071, EC 1.9.6.1). Catalysed by nitrate reductase (cytochrome): napA.
(2) Nitrite <=> Nitric oxide. Nitric oxide + H2O + Ferricytochrome c <=> Nitrite + Ferrocytochrome c + H+ (R00783, EC 1.7.2.1). Catalysed by nitrite reductase (NO-forming) / hydroxylamine reductase: nirS (NCGM1900_0530). Alternatively: Nitric oxide + H2O + Oxidized azurin <=> Nitrite + Reduced azurin + H+ (R00785, EC 1.7.2.1). Catalysed by nitrite reductase (NO-forming) / hydroxylamine reductase: nirS.
(3) Nitric oxide <=> Nitrous oxide. 2 Nitric oxide + 2 Ferrocytochrome c + 2 H+ <=> Nitrous oxide + 2 Ferricytochrome c + H2O (R00294, EC 1.7.2.5). Catalysed by nitric oxide reductase subunit C: norC (NCGM1900_0534); nitric oxide reductase subunit B: norB (NCGM1900_0535).
(4) Nitrous oxide <=> Nitrogen. Nitrogen + 2 Ferricytochrome c + H2O <=> Nitrous oxide + 2 Ferrocytochrome c + 2 H+ (R02804, EC 1.7.2.4). Catalysed by nitrous-oxide reductase: nosZ (NCGM1900_2880).

## Pyrimidine deoxyribonucleotide biosynthesis, UDP => dTTP (module M00938, complete in this genome)
(1) UDP <=> dUDP. Reaction R02018 (nrdA, NCGM1900_6356, nrdB), as in step 7 of module M00053.
(2) dUDP <=> dUTP. Reaction R02331 (ndk), as in step 8 of module M00053.
(3) dUTP <=> dUMP. dUTP + H2O <=> dUMP + Diphosphate (R02100, EC 3.6.1.23). Catalysed by dUTP diphosphatase: dut (NCGM1900_6164).
(4) dUMP <=> dTMP. dUMP + 5,10-Methylenetetrahydrofolate <=> Dihydrofolate + dTMP (R02101, EC 2.1.1.45). Catalysed by thymidylate synthase: thyA (NCGM1900_0345).
(5) dTMP <=> dTDP. ATP + dTMP <=> ADP + dTDP (R02094, EC 2.7.4.9). Catalysed by dTMP kinase: tmk (NCGM1900_3346).
(6) dTDP <=> dTTP. ATP + dTDP <=> ADP + dTTP (R02093, EC 2.7.4.6). Catalysed by nucleoside-diphosphate kinase: ndk.

## Adenine ribonucleotide degradation, AMP => Urate (module M00958, complete in this genome)
(1) AMP <=> IMP. Reaction R00181. No gene is listed for this step.
(2) IMP <=> Inosine. IMP + H2O <=> Inosine + Orthophosphate (R01126, EC 3.1.3.5, 3.1.3.-). Catalysed by 5'/3'-nucleotidase: surE (NCGM1900_2651); GMP/IMP 5'-nucleotidase: NCGM1900_5969.
(3) From the substrate of step 1: AMP <=> Adenosine. AMP + H2O <=> Adenosine + Orthophosphate (R00183, EC 3.1.3.5). Catalysed by 5'/3'-nucleotidase: surE.
(4) Adenosine <=> Inosine. Adenosine + H2O <=> Inosine + Ammonia (R01560, EC 3.5.4.4). Catalysed by purine-nucleoside/S-methyl-5'-thioadenosine phosphorylase / adenosine deaminase: NCGM1900_2381, NCGM1900_5115.
(5) Inosine <=> Hypoxanthine. Inosine + Orthophosphate <=> Hypoxanthine + alpha-D-Ribose 1-phosphate (R01863, EC 2.4.2.1). Catalysed by purine-nucleoside/S-methyl-5'-thioadenosine phosphorylase / adenosine deaminase: NCGM1900_2381, NCGM1900_5115; purine/pyrimidine-nucleoside phosphorylase: yaiE (NCGM1900_5002).
(6) Hypoxanthine <=> Xanthine. Hypoxanthine + NAD+ + H2O <=> Xanthine + NADH + H+ (R01768, EC 1.17.1.4). Catalysed by xanthine dehydrogenase YagR molybdenum-binding subunit: NCGM1900_4552; xanthine dehydrogenase YagS FAD-binding subunit: NCGM1900_4553; xanthine dehydrogenase small subunit: xdhA (NCGM1900_5057); xanthine dehydrogenase large subunit: xdhB (NCGM1900_5058); xanthine dehydrogenase YagT iron-sulfur-binding subunit: NCGM1900_4554.
(7) Xanthine <=> Urate. Xanthine + NAD+ + H2O <=> Urate + NADH + H+ (R02103, EC 1.17.1.4). Catalysed by xanthine dehydrogenase YagR molybdenum-binding subunit: NCGM1900_4552; xanthine dehydrogenase YagS FAD-binding subunit: NCGM1900_4553; xanthine dehydrogenase small subunit: xdhA; xanthine dehydrogenase large subunit: xdhB; xanthine dehydrogenase YagT iron-sulfur-binding subunit: NCGM1900_4554.

## Guanine ribonucleotide biosynthesis, IMP => GDP,GTP (module M00050, complete in this genome)
(1) IMP <=> Xanthosine 5'-phosphate. IMP + NAD+ + H2O <=> Xanthosine 5'-phosphate + NADH + H+ (R01130, EC 1.1.1.205). Catalysed by IMP dehydrogenase: guaB (NCGM1900_1210).
(2) Xanthosine 5'-phosphate <=> GMP. ATP + Xanthosine 5'-phosphate + Ammonia <=> AMP + Diphosphate + GMP (R01230, EC 6.3.5.2). Catalysed by GMP synthase (glutamine-hydrolysing): guaA (NCGM1900_1211). Alternatively: ATP + Xanthosine 5'-phosphate + L-Glutamine + H2O <=> AMP + Diphosphate + GMP + L-Glutamate (R01231, EC 6.3.5.2). Catalysed by GMP synthase (glutamine-hydrolysing): guaA.
(3) GMP <=> GDP. ATP + GMP <=> ADP + GDP (R00332, EC 2.7.4.8). Catalysed by guanylate kinase: gmk (NCGM1900_6179).
(4) GDP <=> GTP. ATP + GDP <=> ADP + GTP (R00330, EC 2.7.4.6). Catalysed by nucleoside-diphosphate kinase: ndk.

## Pyrimidine ribonucleotide biosynthesis, UMP => UDP/UTP,CDP/CTP (module M00052, complete in this genome)
(1) UMP <=> UDP. ATP + UMP <=> ADP + UDP (R00158, EC 2.7.4.22). Catalysed by uridylate kinase: pyrH (NCGM1900_2622).
(2) UDP <=> UTP. ATP + UDP <=> ADP + UTP (R00156, EC 2.7.4.6). Catalysed by nucleoside-diphosphate kinase: ndk.
(3) UTP <=> CTP. ATP + UTP + Ammonia <=> ADP + Orthophosphate + CTP (R00571, EC 6.3.4.2). Catalysed by CTP synthase: pyrG (NCGM1900_2639). Alternatively: ATP + UTP + L-Glutamine + H2O <=> ADP + Orthophosphate + CTP + L-Glutamate (R00573, EC 6.3.4.2). Catalysed by CTP synthase: pyrG.
(4) CTP <=> CDP. ATP + CDP <=> ADP + CTP (R00570, EC 2.7.4.6). Catalysed by nucleoside-diphosphate kinase: ndk.

## ADP-LDmanHep biosynthesis, sedoheptulose-7P => ADP-LDmanHep (module M00064, complete in this genome)
(1) Sedoheptulose 7-phosphate <=> D-glycero-beta-D-manno-Heptose 7-phosphate (R05645, EC 5.3.1.28). Catalysed by D-sedoheptulose 7-phosphate isomerase: gmhA (NCGM1900_2255).
(2) D-glycero-beta-D-manno-Heptose 7-phosphate <=> D-glycero-beta-D-manno-Heptose 1,7-bisphosphate. ATP + D-glycero-beta-D-manno-Heptose 7-phosphate <=> ADP + D-glycero-beta-D-manno-Heptose 1,7-bisphosphate (R05646, EC 2.7.1.167). Catalysed by D-beta-D-heptose 7-phosphate kinase / D-beta-D-heptose 1-phosphate adenosyltransferase: rfaE (NCGM1900_5748).
(3) D-glycero-beta-D-manno-Heptose 1,7-bisphosphate <=> D-glycero-beta-D-manno-Heptose 1-phosphate. D-glycero-beta-D-manno-Heptose 1,7-bisphosphate + H2O <=> D-glycero-beta-D-manno-Heptose 1-phosphate + Orthophosphate (R05647, EC 3.1.3.82). Catalysed by D-glycero-D-manno-heptose 1,7-bisphosphate phosphatase: NCGM1900_0006.
(4) D-glycero-beta-D-manno-Heptose 1-phosphate <=> ADP-D-glycero-beta-D-manno-heptose. ATP + D-glycero-beta-D-manno-Heptose 1-phosphate <=> Diphosphate + ADP-D-glycero-beta-D-manno-heptose (R05644, EC 2.7.7.70). Catalysed by D-beta-D-heptose 7-phosphate kinase / D-beta-D-heptose 1-phosphate adenosyltransferase: rfaE.
(5) ADP-D-glycero-beta-D-manno-heptose <=> ADP-L-glycero-beta-D-manno-heptose (R05176, EC 5.1.3.20). Catalysed by ADP-L-glycero-D-manno-heptose 6-epimerase: rfaD (NCGM1900_2939).

## Tyrosine degradation, tyrosine => homogentisate (module M00044, complete in this genome)
(1) L-Tyrosine <=> 3-(4-Hydroxyphenyl)pyruvate. L-Tyrosine + 2-Oxoglutarate <=> 3-(4-Hydroxyphenyl)pyruvate + L-Glutamate (R00734, EC 2.6.1.1, 2.6.1.57, 2.6.1.9). Catalysed by aspartate aminotransferase: phhC (NCGM1900_1854); histidinol-phosphate aminotransferase: hisC1, hisC2, hisC; aromatic-amino-acid transaminase: tyrB.
(2) 3-(4-Hydroxyphenyl)pyruvate <=> Homogentisate. 3-(4-Hydroxyphenyl)pyruvate + Oxygen <=> Homogentisate + CO2 (R02521, EC 1.13.11.27). Catalysed by 4-hydroxyphenylpyruvate dioxygenase: hpd (NCGM1900_1859).
(3) Homogentisate <=> 4-Maleylacetoacetate. Homogentisate + Oxygen <=> 4-Maleylacetoacetate (R02519, EC 1.13.11.5). Catalysed by homogentisate 1,2-dioxygenase: hmgA (NCGM1900_4478).
(4) 4-Maleylacetoacetate <=> 4-Fumarylacetoacetate (R03181, EC 5.2.1.2). Catalysed by maleylacetoacetate isomerase: NCGM1900_4057, maiA (NCGM1900_4480).
(5) 4-Fumarylacetoacetate <=> Acetoacetate + Fumarate. Acetoacetate + Fumarate <=> 4-Fumarylacetoacetate + H2O (R01364, EC 3.7.1.2). Catalysed by fumarylacetoacetase: fahA (NCGM1900_4479).

## NAD biosynthesis, aspartate => quinolinate => NAD (module M00115, complete in this genome)
(1) L-Aspartate <=> Iminoaspartate. L-Aspartate + Oxygen <=> Iminoaspartate + Hydrogen peroxide (R00481, EC 1.4.3.16). Catalysed by L-aspartate oxidase: nadB (NCGM1900_2017).
(2) Iminoaspartate <=> Quinolinate. Quinolinate + 2 H2O + Orthophosphate <=> Iminoaspartate + Glycerone phosphate (R04292, EC 2.5.1.72). Catalysed by quinolinate synthase: nadA (NCGM1900_1664).
(3) Quinolinate <=> Nicotinate D-ribonucleotide. Nicotinate D-ribonucleotide + Diphosphate + CO2 <=> Quinolinate + 5-Phospho-alpha-D-ribose 1-diphosphate (R03348, EC 2.4.2.19). Catalysed by nicotinate-nucleotide pyrophosphorylase (carboxylating): nadC (NCGM1900_2359).
(4) Nicotinate D-ribonucleotide <=> Deamino-NAD+. ATP + Nicotinate D-ribonucleotide <=> Diphosphate + Deamino-NAD+ (R03005, EC 2.7.7.18). Catalysed by nicotinate-nucleotide adenylyltransferase: nadD (NCGM1900_0957).
(5) Deamino-NAD+ <=> NAD+. ATP + Deamino-NAD+ + Ammonia <=> AMP + Diphosphate + NAD+ (R00189, EC 6.3.1.5). Catalysed by NAD+ synthase: nadE (NCGM1900_5662).

## Pantothenate biosynthesis, valine/L-aspartate => pantothenate (module M00119, complete in this genome)
(1) L-Valine <=> 3-Methyl-2-oxobutanoic acid. Reaction R01214 (ilvE), as in step 5 of module M00019.
(2) 3-Methyl-2-oxobutanoic acid <=> 2-Dehydropantoate. 5,10-Methylenetetrahydrofolate + 3-Methyl-2-oxobutanoic acid + H2O <=> Tetrahydrofolate + 2-Dehydropantoate (R01226, EC 2.1.2.11). Catalysed by 3-methyl-2-oxobutanoate hydroxymethyltransferase: panB (NCGM1900_4976), panB (NCGM1900_5459).
(3) 2-Dehydropantoate <=> (R)-Pantoate. (R)-Pantoate + NADP+ <=> 2-Dehydropantoate + NADPH + H+ (R02472, EC 1.1.1.169). Catalysed by 2-dehydropantoate 2-reductase: apbA (NCGM1900_2226), panE (NCGM1900_4813).
(4) New starting compound: L-Aspartate <=> beta-Alanine. L-Aspartate <=> beta-Alanine + CO2 (R00489, EC 4.1.1.11). Catalysed by aspartate 1-decarboxylase: panD (NCGM1900_5461).
(5) (R)-Pantoate + beta-Alanine <=> Pantothenate. ATP + (R)-Pantoate + beta-Alanine <=> AMP + Diphosphate + Pantothenate (R02473, EC 6.3.2.1). Catalysed by pantoate--beta-alanine ligase: panC (NCGM1900_5460).

## Pentose phosphate pathway, non-oxidative phase, fructose-6P => ribose-5P (module M00007, complete in this genome)
(1) D-Fructose 6-phosphate + D-Glyceraldehyde 3-phosphate <=> D-Erythrose 4-phosphate + D-Xylulose 5-phosphate (R01067, EC 2.2.1.1). Catalysed by transketolase: tktA (NCGM1900_0561).
(2) D-Erythrose 4-phosphate + D-Fructose 6-phosphate <=> Sedoheptulose 7-phosphate + D-Glyceraldehyde 3-phosphate. Sedoheptulose 7-phosphate + D-Glyceraldehyde 3-phosphate <=> D-Erythrose 4-phosphate + D-Fructose 6-phosphate (R08575, EC 2.2.1.2). Catalysed by transaldolase: tal (NCGM1900_3618).
(3) Sedoheptulose 7-phosphate + D-Glyceraldehyde 3-phosphate <=> D-Ribose 5-phosphate + D-Xylulose 5-phosphate (R01641, EC 2.2.1.1). Catalysed by transketolase: tktA.
(4) D-Xylulose 5-phosphate <=> D-Ribulose 5-phosphate. D-Ribulose 5-phosphate <=> D-Xylulose 5-phosphate (R01529, EC 5.1.3.1). Catalysed by ribulose-phosphate 3-epimerase: rpe (NCGM1900_0623).
(5) D-Ribulose 5-phosphate <=> D-Ribose 5-phosphate. D-Ribose 5-phosphate <=> D-Ribulose 5-phosphate (R01056, EC 5.3.1.6). Catalysed by ribose 5-phosphate isomerase A: rpiA (NCGM1900_0331).

## Coenzyme A biosynthesis, pantothenate => CoA (module M00120, complete in this genome)
(1) Pantothenate <=> D-4'-Phosphopantothenate. ATP + Pantothenate <=> ADP + D-4'-Phosphopantothenate (R03018, EC 2.7.1.33). Catalysed by type III pantothenate kinase: NCGM1900_0675.
(2) D-4'-Phosphopantothenate <=> (R)-4'-Phosphopantothenoyl-L-cysteine. CTP + D-4'-Phosphopantothenate + L-Cysteine <=> CMP + Diphosphate + (R)-4'-Phosphopantothenoyl-L-cysteine (R04231, EC 6.3.2.5). Catalysed by phosphopantothenoylcysteine decarboxylase / phosphopantothenate---cysteine ligase: coaC (NCGM1900_6163).
(3) (R)-4'-Phosphopantothenoyl-L-cysteine <=> Pantetheine 4'-phosphate. (R)-4'-Phosphopantothenoyl-L-cysteine <=> Pantetheine 4'-phosphate + CO2 (R03269, EC 4.1.1.36). Catalysed by phosphopantothenoylcysteine decarboxylase / phosphopantothenate---cysteine ligase: coaC.
(4) Pantetheine 4'-phosphate <=> Dephospho-CoA. ATP + Pantetheine 4'-phosphate <=> Diphosphate + Dephospho-CoA (R03035, EC 2.7.7.3). Catalysed by pantetheine-phosphate adenylyltransferase: coaD (NCGM1900_0367).
(5) Dephospho-CoA <=> CoA. ATP + Dephospho-CoA <=> ADP + CoA (R00130, EC 2.7.1.24). Catalysed by dephospho-CoA kinase: coaE (NCGM1900_2364).

## Biotin biosynthesis, pimeloyl-ACP/CoA => biotin (module M00123, complete in this genome)
(1) Pimeloyl-[acyl-carrier protein] <=> 8-Amino-7-oxononanoate. Pimeloyl-[acyl-carrier protein] + L-Alanine <=> 8-Amino-7-oxononanoate + Acyl-carrier protein + CO2 (R10124, EC 2.3.1.47). Catalysed by 8-amino-7-oxononanoate synthase: bioF (NCGM1900_0512).
(2) New starting compound: Pimeloyl-CoA <=> 8-Amino-7-oxononanoate. Pimeloyl-CoA + L-Alanine <=> 8-Amino-7-oxononanoate + CoA + CO2 (R03210, EC 2.3.1.47). Catalysed by 8-amino-7-oxononanoate synthase: bioF.
(3) 8-Amino-7-oxononanoate <=> 7,8-Diaminononanoate. S-Adenosyl-L-methionine + 8-Amino-7-oxononanoate <=> S-Adenosyl-4-methylthio-2-oxobutanoate + 7,8-Diaminononanoate (R03231, EC 2.6.1.62). Catalysed by adenosylmethionine---8-amino-7-oxononanoate aminotransferase: bioA (NCGM1900_0427).
(4) 7,8-Diaminononanoate <=> Dethiobiotin. ATP + 7,8-Diaminononanoate + CO2 <=> ADP + Orthophosphate + Dethiobiotin (R03182, EC 6.3.3.3). Catalysed by dethiobiotin synthetase: bioD (NCGM1900_0515).
(5) Dethiobiotin <=> Biotin. Dethiobiotin + Sulfur donor + 2 S-Adenosyl-L-methionine + 2 e- + 2 H+ <=> Biotin + 2 L-Methionine + 2 5'-Deoxyadenosine (R01078, EC 2.8.1.6). Catalysed by biotin synthase: bioB (NCGM1900_0511).

## Homoprotocatechuate degradation, homoprotocatechuate => 2-oxohept-3-enedioate (module M00533, complete in this genome)
(1) 3,4-Dihydroxyphenylacetate <=> 2-Hydroxy-5-carboxymethylmuconate semialdehyde. 3,4-Dihydroxyphenylacetate + Oxygen <=> 2-Hydroxy-5-carboxymethylmuconate semialdehyde (R03303, EC 1.13.11.15). Catalysed by 3,4-dihydroxyphenylacetate 2,3-dioxygenase: hpcB (NCGM1900_0836).
(2) 2-Hydroxy-5-carboxymethylmuconate semialdehyde <=> 5-Carboxymethyl-2-hydroxymuconate. 2-Hydroxy-5-carboxymethylmuconate semialdehyde + NAD+ + H2O <=> 5-Carboxymethyl-2-hydroxymuconate + NADH + H+ (R04418, EC 1.2.1.60). Catalysed by 5-carboxymethyl-2-hydroxymuconic-semialdehyde dehydrogenase: hpcC (NCGM1900_0837).
(3) 5-Carboxymethyl-2-hydroxymuconate <=> 5-Carboxy-2-oxohept-3-enedioate (R04379, EC 5.3.3.10). Catalysed by 5-carboxymethyl-2-hydroxymuconate isomerase: hpcD (NCGM1900_0835), NCGM1900_4522.
(4) 5-Carboxy-2-oxohept-3-enedioate <=> 2-Hydroxyhepta-2,4-dienedioate. 5-Carboxy-2-oxohept-3-enedioate <=> 2-Hydroxyhepta-2,4-dienedioate + CO2 (R04380, EC 4.1.1.68). Catalysed by 5-oxopent-3-ene-1,2,5-tricarboxylate decarboxylase / 2-hydroxyhepta-2,4-diene-1,7-dioate isomerase: hpaG2 (NCGM1900_0838), hpaG1 (NCGM1900_0839).
(5) 2-Hydroxyhepta-2,4-dienedioate <=> 2-Oxohept-3-enedioate. 2-Oxohept-3-enedioate <=> 2-Hydroxyhepta-2,4-dienedioate (R04134, EC 5.3.3.-). Catalysed by 5-oxopent-3-ene-1,2,5-tricarboxylate decarboxylase / 2-hydroxyhepta-2,4-diene-1,7-dioate isomerase: hpaG2, hpaG1.

## Und-P-alpha-L-Ara4N biosynthesis, UDP-Glc => UDP-L-Ara4FN => Und-P-alpha-L-Ara4N (module M00761, complete in this genome)
(1) UDP-glucose <=> UDP-glucuronate. UDP-glucose + H2O + 2 NAD+ <=> UDP-glucuronate + 2 NADH + 2 H+ (R00286, EC 1.1.1.22). Catalysed by UDPglucose 6-dehydrogenase: NCGM1900_2724, ugd (NCGM1900_4464).
(2) UDP-glucuronate <=> UDP-L-Ara4O. UDP-glucuronate + NAD+ <=> UDP-L-Ara4O + CO2 + NADH + H+ (R07658, EC 1.1.1.305). Catalysed by UDP-4-amino-4-deoxy-L-arabinose formyltransferase / UDP-glucuronic acid dehydrogenase (UDP-4-keto-hexauronic acid decarboxylating): fmt (NCGM1900_2729).
(3) UDP-L-Ara4O <=> UDP-L-Ara4N. UDP-L-Ara4O + L-Glutamate <=> UDP-L-Ara4N + 2-Oxoglutarate (R07659, EC 2.6.1.87). Catalysed by UDP-4-amino-4-deoxy-L-arabinose-oxoglutarate aminotransferase: arnB (NCGM1900_2731).
(4) UDP-L-Ara4N <=> UDP-L-Ara4FN. 10-Formyltetrahydrofolate + UDP-L-Ara4N <=> Tetrahydrofolate + UDP-L-Ara4FN (R07660, EC 2.1.2.13). Catalysed by UDP-4-amino-4-deoxy-L-arabinose formyltransferase / UDP-glucuronic acid dehydrogenase (UDP-4-keto-hexauronic acid decarboxylating): fmt.
(5) UDP-L-Ara4FN <=> Undecaprenyl phosphate alpha-L-Ara4FN. UDP-L-Ara4FN + di-trans,poly-cis-Undecaprenyl phosphate <=> Undecaprenyl phosphate alpha-L-Ara4FN + UDP (R07661, EC 2.4.2.53). Catalysed by undecaprenyl-phosphate 4-deoxy-4-formamido-L-arabinose transferase: prmF (NCGM1900_2730).
(6) Undecaprenyl phosphate alpha-L-Ara4FN <=> Undecaprenyl phosphate alpha-L-Ara4N. Reaction R07662. No gene is listed for this step.

## Arginine succinyltransferase pathway, arginine => glutamate (module M00879, complete in this genome)
(1) L-Arginine <=> N2-Succinyl-L-arginine. Succinyl-CoA + L-Arginine <=> CoA + N2-Succinyl-L-arginine (R00832, EC 2.3.1.109). Catalysed by arginine N-succinyltransferase: aruG (NCGM1900_1825), aruF (NCGM1900_1826).
(2) N2-Succinyl-L-arginine <=> N2-Succinyl-L-ornithine. N2-Succinyl-L-arginine + 2 H2O <=> N2-Succinyl-L-ornithine + CO2 + 2 Ammonia (R04189, EC 3.5.3.23). Catalysed by succinylarginine dihydrolase: aruB (NCGM1900_1823).
(3) N2-Succinyl-L-ornithine <=> N-Succinyl-L-glutamate 5-semialdehyde. N2-Succinyl-L-ornithine + 2-Oxoglutarate <=> N-Succinyl-L-glutamate 5-semialdehyde + L-Glutamate (R04217, EC 2.6.1.81). Catalysed by succinylornithine aminotransferase: argD (NCGM1900_1827).
(4) N-Succinyl-L-glutamate 5-semialdehyde <=> N-Succinyl-L-glutamate. N-Succinyl-L-glutamate 5-semialdehyde + NAD+ + H2O <=> N-Succinyl-L-glutamate + NADH + H+ (R05049, EC 1.2.1.71). Catalysed by succinylglutamic semialdehyde dehydrogenase: aruD (NCGM1900_1824).
(5) N-Succinyl-L-glutamate <=> L-Glutamate. N-Succinyl-L-glutamate + H2O <=> L-Glutamate + Succinate (R00411, EC 3.5.1.96). Catalysed by succinylglutamate desuccinylase: aruE (NCGM1900_1821).

## Molybdenum cofactor biosynthesis, GTP => molybdenum cofactor (module M00880, complete in this genome)
(1) GTP <=> (8S)-3',8-Cyclo-7,8-dihydroguanosine 5'-triphosphate. GTP + S-Adenosyl-L-methionine + Reduced acceptor <=> (8S)-3',8-Cyclo-7,8-dihydroguanosine 5'-triphosphate + 5'-Deoxyadenosine + L-Methionine + Acceptor (R09394, EC 4.1.99.22). Catalysed by GTP 3',8-cyclase: moaA (NCGM1900_1105), moaA2 (NCGM1900_5079).
(2) (8S)-3',8-Cyclo-7,8-dihydroguanosine 5'-triphosphate <=> Precursor Z. (8S)-3',8-Cyclo-7,8-dihydroguanosine 5'-triphosphate + H2O <=> Precursor Z + Diphosphate (R11372, EC 4.6.1.17). Catalysed by cyclic pyranopterin monophosphate synthase: moaC (NCGM1900_1054).
(3) Precursor Z <=> Molybdopterin. Precursor Z + 2 Thiocarboxy-[sulfur-carrier protein] <=> Molybdopterin + 2 Sulfur-carrier protein (R09395, EC 2.8.1.12). Catalysed by molybdopterin synthase catalytic subunit: moaE (NCGM1900_1056).
(4) Molybdopterin <=> Adenylated molybdopterin. ATP + Molybdopterin <=> Diphosphate + Adenylated molybdopterin (R09726, EC 2.7.7.75). Catalysed by molybdopterin adenylyltransferase: moaB1 (NCGM1900_1057), moaB2 (NCGM1900_3274).
(5) Adenylated molybdopterin <=> Molybdoenzyme molybdenum cofactor. Adenylated molybdopterin + Molybdate <=> Molybdoenzyme molybdenum cofactor + AMP + H2O (R09735, EC 2.10.1.1). Catalysed by molybdopterin molybdotransferase: moeA1 (NCGM1900_1058), moeA2 (NCGM1900_3275).

## Methionine degradation (module M00035, complete in this genome)
(1) L-Methionine <=> S-Adenosyl-L-methionine. Reaction R00177 (metK), as in step 1 of module M00034.
(2) S-Adenosyl-L-methionine <=> S-Adenosyl-L-homocysteine. S-Adenosyl-L-methionine + DNA cytosine <=> S-Adenosyl-L-homocysteine + 5-Methylcytosine in DNA (R04858, EC 2.1.1.37). Catalysed by DNA (cytosine-5)-methyltransferase 1: NCGM1900_3574.
(3) S-Adenosyl-L-homocysteine <=> L-Homocysteine. S-Adenosyl-L-homocysteine + H2O <=> Adenosine + L-Homocysteine (R00192, EC 3.13.2.1). Catalysed by adenosylhomocysteinase: sahH (NCGM1900_0440).
(4) L-Serine + L-Homocysteine <=> L-Cystathionine. L-Serine + L-Homocysteine <=> L-Cystathionine + H2O (R01290, EC 4.2.1.22). Catalysed by cystathionine beta-synthase: NCGM1900_0406.

## Adenine ribonucleotide biosynthesis, IMP => ADP,ATP (module M00049, complete in this genome)
(1) IMP <=> N6-(1,2-Dicarboxyethyl)-AMP. GTP + IMP + L-Aspartate <=> GDP + Orthophosphate + N6-(1,2-Dicarboxyethyl)-AMP (R01135, EC 6.3.4.4). Catalysed by adenylosuccinate synthase: purA (NCGM1900_5684).
(2) N6-(1,2-Dicarboxyethyl)-AMP <=> AMP. N6-(1,2-Dicarboxyethyl)-AMP <=> Fumarate + AMP (R01083, EC 4.3.2.2). Catalysed by adenylosuccinate lyase: NCGM1900_2767, NCGM1900_2769, purB.
(3) AMP <=> ADP. ATP + AMP <=> 2 ADP (R00127, EC 2.7.4.3). Catalysed by adenylate kinase: adk (NCGM1900_2590).
(4) ADP <=> ATP. ATP + NDP <=> ADP + Nucleoside triphosphate (R00331, EC 2.7.4.6). Catalysed by nucleoside-diphosphate kinase: ndk.

## CMP-KDO biosynthesis, ribulose-5P => CMP-KDO (module M00063, complete in this genome)
(1) D-Ribulose 5-phosphate <=> D-Arabinose 5-phosphate. D-Arabinose 5-phosphate <=> D-Ribulose 5-phosphate (R01530, EC 5.3.1.13). Catalysed by arabinose-5-phosphate isomerase: yrbH (NCGM1900_2288).
(2) D-Arabinose 5-phosphate <=> 3-Deoxy-D-manno-octulosonate 8-phosphate. 3-Deoxy-D-manno-octulosonate 8-phosphate + Orthophosphate <=> Phosphoenolpyruvate + D-Arabinose 5-phosphate + H2O (R03254, EC 2.5.1.55). Catalysed by 2-dehydro-3-deoxyphosphooctonate aldolase (KDO 8-P synthase): kdsA (NCGM1900_2640).
(3) 3-Deoxy-D-manno-octulosonate 8-phosphate <=> 3-Deoxy-D-manno-octulosonate. 3-Deoxy-D-manno-octulosonate 8-phosphate + H2O <=> 3-Deoxy-D-manno-octulosonate + Orthophosphate (R03350, EC 3.1.3.45). Catalysed by 3-deoxy-D-manno-octulosonate 8-phosphate phosphatase (KDO 8-P phosphatase): NCGM1900_2289.
(4) 3-Deoxy-D-manno-octulosonate <=> CMP-3-deoxy-D-manno-octulosonate. CTP + 3-Deoxy-D-manno-octulosonate <=> Diphosphate + CMP-3-deoxy-D-manno-octulosonate (R03351, EC 2.7.7.38). Catalysed by 3-deoxy-manno-octulosonate cytidylyltransferase (CMP-KDO synthetase): kdsB (NCGM1900_3327).

## Entner-Doudoroff pathway, glucose-6P => glyceraldehyde-3P + pyruvate (module M00008, complete in this genome)
(1) beta-D-Glucose 6-phosphate <=> D-Glucono-1,5-lactone 6-phosphate. beta-D-Glucose 6-phosphate + NADP+ <=> D-Glucono-1,5-lactone 6-phosphate + NADPH + H+ (R02736, EC 1.1.1.363, 1.1.1.49). Catalysed by glucose-6-phosphate 1-dehydrogenase: zwf (NCGM1900_3119), zwf (NCGM1900_6293).
(2) D-Glucono-1,5-lactone 6-phosphate <=> 6-Phospho-D-gluconate. D-Glucono-1,5-lactone 6-phosphate + H2O <=> 6-Phospho-D-gluconate (R02035, EC 3.1.1.31). Catalysed by 6-phosphogluconolactonase: pgl (NCGM1900_3120); 6-phosphogluconolactonase: NCGM1900_0755.
(3) 6-Phospho-D-gluconate <=> 2-Dehydro-3-deoxy-6-phospho-D-gluconate. 6-Phospho-D-gluconate <=> 2-Dehydro-3-deoxy-6-phospho-D-gluconate + H2O (R02036, EC 4.2.1.12). Catalysed by phosphogluconate dehydratase: edd (NCGM1900_3105).
(4) 2-Dehydro-3-deoxy-6-phospho-D-gluconate <=> D-Glyceraldehyde 3-phosphate + Pyruvate (R05605, EC 4.1.2.14). Catalysed by 2-dehydro-3-deoxyphosphogluconate aldolase / (4S)-4-hydroxy-2-oxoglutarate aldolase: edaA (NCGM1900_3121), kdgA (NCGM1900_3168).

## Assimilatory sulfate reduction, sulfate => H2S (module M00176, complete in this genome)
(1) Sulfate <=> Adenylyl sulfate. ATP + Sulfate <=> Diphosphate + Adenylyl sulfate (R00529, EC 2.7.7.4). Catalysed by bifunctional enzyme CysN/CysC: cysN (NCGM1900_2272); sulfate adenylyltransferase subunit 2: cysD (NCGM1900_2273).
(2) Adenylyl sulfate <=> 3'-Phosphoadenylyl sulfate. ATP + Adenylyl sulfate <=> ADP + 3'-Phosphoadenylyl sulfate (R00509, EC 2.7.1.25). Catalysed by bifunctional enzyme CysN/CysC: cysN.
(3) 3'-Phosphoadenylyl sulfate <=> Sulfite. Thioredoxin + 3'-Phosphoadenylyl sulfate <=> Thioredoxin disulfide + Sulfite + Adenosine 3',5'-bisphosphate (R02021, EC 1.8.4.8). Catalysed by phosphoadenosine phosphosulfate reductase: cysH (NCGM1900_4809).
(4) Sulfite <=> Hydrogen sulfide. Hydrogen sulfide + 3 NADP+ + 3 H2O <=> Sulfite + 3 NADPH + 3 H+ (R00858, EC 1.8.1.2). Catalysed by sulfite reductase (NADPH) flavoprotein alpha-component: piuB (NCGM1900_2346); sulfite reductase (NADPH) hemoprotein beta-component: cysI (NCGM1900_0830), cysI (NCGM1900_4660).

## Glycine cleavage system (module M00621, complete in this genome)
(1) Glycine + Lipoylprotein <=> [Protein]-S8-aminomethyldihydrolipoyllysine + CO2 (R03425, EC 1.4.4.2). Catalysed by glycine cleavage system P protein (glycine dehydrogenase): gcvP2 (NCGM1900_4082), gcvP1 (NCGM1900_6009).
(2) [Protein]-S8-aminomethyldihydrolipoyllysine + Tetrahydrofolate <=> Dihydrolipoylprotein + 5,10-Methylenetetrahydrofolate + Ammonia (R04125, EC 2.1.2.10). Catalysed by glycine cleavage system T protein (aminomethyltransferase): gcvT2 (NCGM1900_4086), gcvT (NCGM1900_6011).
(3) Dihydrolipoylprotein <=> Lipoylprotein. Dihydrolipoylprotein + NAD+ <=> Lipoylprotein + NADH + H+ (R03815, EC 1.8.1.4). Catalysed by dihydrolipoyl dehydrogenase: lpdV, lpdG, lpd3.
(4) From the substrate of step 2: Glycine + Tetrahydrofolate <=> Ammonia + 5,10-Methylenetetrahydrofolate. Glycine + Tetrahydrofolate + NAD+ <=> 5,10-Methylenetetrahydrofolate + Ammonia + CO2 + NADH + H+ (R01221, EC 1.4.1.27). Catalysed by glycine cleavage system P protein (glycine dehydrogenase): gcvP2, gcvP1; dihydrolipoyl dehydrogenase: lpdV, lpdG, lpd3; glycine cleavage system T protein (aminomethyltransferase): gcvT2, gcvT.

## Catechol ortho-cleavage, catechol => 3-oxoadipate (module M00568, complete in this genome)
(1) Catechol <=> cis,cis-Muconate. Catechol + Oxygen <=> cis,cis-Muconate (R00817, EC 1.13.11.1). Catalysed by catechol 1,2-dioxygenase: catA (NCGM1900_4022).
(2) cis,cis-Muconate <=> (S)-5-Oxo-2,5-dihydrofuran-2-acetate (R06989, EC 5.5.1.1). Catalysed by muconate cycloisomerase: catB (NCGM1900_4020).
(3) (S)-5-Oxo-2,5-dihydrofuran-2-acetate <=> 2-Oxo-2,3-dihydrofuran-5-acetate (R06990, EC 5.3.3.4). Catalysed by muconolactone D-isomerase: catC (NCGM1900_4021).
(4) 2-Oxo-2,3-dihydrofuran-5-acetate <=> 3-Oxoadipate. 2-Oxo-2,3-dihydrofuran-5-acetate + H2O <=> 3-Oxoadipate (R02991, EC 3.1.1.24). Catalysed by 3-oxoadipate enol-lactonase: pcaD (NCGM1900_0222), catD (NCGM1900_0492), NCGM1900_3066.

## Leucine biosynthesis, 2-oxoisovalerate => 2-oxoisocaproate (module M00432, complete in this genome)
(1) 3-Methyl-2-oxobutanoic acid + Acetyl-CoA <=> alpha-Isopropylmalate. alpha-Isopropylmalate + CoA <=> Acetyl-CoA + 3-Methyl-2-oxobutanoic acid + H2O (R01213, EC 2.3.3.13). Catalysed by 2-isopropylmalate synthase: leuA (NCGM1900_1185).
(2) alpha-Isopropylmalate => (2R,3S)-3-Isopropylmalate. alpha-Isopropylmalate <=> 2-Isopropylmaleate + H2O (R03968, EC 4.2.1.33). Catalysed by 3-isopropylmalate/(R)-2-methylmalate dehydratase large subunit: leuC (NCGM1900_3178); 3-isopropylmalate/(R)-2-methylmalate dehydratase small subunit: leuD (NCGM1900_3179). Then: (2R,3S)-3-Isopropylmalate <=> 2-Isopropylmaleate + H2O (R04001, EC 4.2.1.33). Catalysed by 3-isopropylmalate/(R)-2-methylmalate dehydratase large subunit: leuC; 3-isopropylmalate/(R)-2-methylmalate dehydratase small subunit: leuD.
(3) (2R,3S)-3-Isopropylmalate <=> 4-Methyl-2-oxopentanoate. (2R,3S)-3-Isopropylmalate + NAD+ <=> (2S)-2-Isopropyl-3-oxosuccinate + NADH + H+ (R04426, EC 1.1.1.85). Catalysed by 3-isopropylmalate dehydrogenase: leuB (NCGM1900_3181). Then: 4-Methyl-2-oxopentanoate + CO2 <=> (2S)-2-Isopropyl-3-oxosuccinate (R01652). Non-enzymatic.

## Fatty acid biosynthesis, initiation (module M00082, complete in this genome)
(1) Acetyl-CoA <=> Malonyl-CoA. ATP + Acetyl-CoA + HCO3- <=> ADP + Orthophosphate + Malonyl-CoA (R00742, EC 6.4.1.2). Catalysed by acetyl-CoA carboxylase, biotin carboxylase subunit: accC (NCGM1900_0506), accC (NCGM1900_5587); acetyl-CoA carboxylase carboxyl transferase subunit alpha: accA (NCGM1900_2637); acetyl-CoA carboxylase carboxyl transferase subunit beta: accD (NCGM1900_3187); acetyl-CoA carboxylase biotin carboxyl carrier protein: NCGM1900_0505, accB (NCGM1900_5586).
(2) Malonyl-CoA <=> Malonyl-[acyl-carrier protein]. Malonyl-CoA + Acyl-carrier protein <=> CoA + Malonyl-[acyl-carrier protein] (R01626, EC 2.3.1.39). Catalysed by [acyl-carrier-protein] S-malonyltransferase: fabD (NCGM1900_3339).
(3) From the substrate of step 1: Acetyl-CoA <=> Acetyl-[acyl-carrier protein]. Reaction R01624. No gene is listed for this step.
(4) Acetyl-[acyl-carrier protein] + Malonyl-[acyl-carrier protein] <=> Acetoacetyl-[acp]. Reaction R04355 (NCGM1900_0092, fabB, fabF1, fabF2), as in step 1 of module M00083.
* Alternative to steps 3-4: Acetyl-CoA + Malonyl-[acyl-carrier protein] <=> Acetoacetyl-[acp]. Acetyl-CoA + Malonyl-[acyl-carrier protein] <=> Acetoacetyl-[acp] + CoA + CO2 (R10707, EC 2.3.1.180). Catalysed by 3-oxoacyl-[acyl-carrier-protein] synthase III: NCGM1900_1517, fabH2 (NCGM1900_2943); acetoacetyl-[acyl-carrier protein] synthase: NCGM1900_5965.

## dTDP-L-Rha biosynthesis, Glc-1P => dTDP-L-Rha (module M00793, complete in this genome)
(1) D-Glucose 1-phosphate <=> dTDP-glucose. dTTP + D-Glucose 1-phosphate <=> Diphosphate + dTDP-glucose (R02328, EC 2.7.7.24). Catalysed by glucose-1-phosphate thymidylyltransferase: rmlA (NCGM1900_5954).
(2) dTDP-glucose <=> dTDP-4-oxo-6-deoxy-D-glucose. dTDP-glucose <=> dTDP-4-oxo-6-deoxy-D-glucose + H2O (R06513, EC 4.2.1.46). Catalysed by dTDP-glucose 4,6-dehydratase: rmlB (NCGM1900_5952).
(3) dTDP-4-oxo-6-deoxy-D-glucose <=> dTDP-4-dehydro-beta-L-rhamnose (R06514, EC 5.1.3.13). Catalysed by dTDP-4-dehydrorhamnose 3,5-epimerase: rmlC (NCGM1900_5955).
(4) dTDP-4-dehydro-beta-L-rhamnose <=> dTDP-L-rhamnose. dTDP-L-rhamnose + NADP+ <=> dTDP-4-dehydro-beta-L-rhamnose + NADPH + H+ (R02777, EC 1.1.1.133). Catalysed by dTDP-4-dehydrorhamnose reductase: NCGM1900_0891, rmlD (NCGM1900_5953).
